C5-Branched dibasic acid metabolism - Bordetella sp. J329
KEGG pathway boj00660
Organism: Bordetella sp. J329 (Prokaryotes > Bacteria > Betaproteobacteria > Bordetella)
Projected from a reference pathway through KEGG orthologs, so not all of it need apply to this organism.
Class: Metabolism > Carbohydrate metabolism

Isoleucine biosynthesis, pyruvate => 2-oxobutanoate (module M00535, partly present)
1) Pyruvate => (R)-2-Methylmalate. Reaction R07399. No gene is listed for this step.
2) (R)-2-Methylmalate <=> 2-Methylmaleate. (R)-2-Methylmalate <=> 2-Methylmaleate + H2O (R03896, EC 4.2.1.35). Catalysed by 3-isopropylmalate/(R)-2-methylmalate dehydratase large subunit: CBF45_05260; 3-isopropylmalate/(R)-2-methylmalate dehydratase small subunit: CBF45_05265.
3) 2-Methylmaleate <=> D-erythro-3-Methylmalate. 2-Methylmaleate + H2O <=> D-erythro-3-Methylmalate (R03898, EC 4.2.1.35). Catalysed by 3-isopropylmalate/(R)-2-methylmalate dehydratase large subunit: CBF45_05260; 3-isopropylmalate/(R)-2-methylmalate dehydratase small subunit: CBF45_05265.
4) D-erythro-3-Methylmalate <=> 2-Oxobutanoate. 2-Oxobutanoate + CO2 + NADH + H+ <=> D-erythro-3-Methylmalate + NAD+ (R00994, EC 1.1.1.85). Catalysed by 3-isopropylmalate dehydrogenase: CBF45_05270.

Further reactions
  Pyruvate => Parapyruvate. Parapyruvate <=> 2 Pyruvate (R00008, EC 4.1.3.17). Catalysed by 4-hydroxy-4-methyl-2-oxoglutarate aldolase: CBF45_13165.
  Pyruvate => (S)-2-Acetolactate. (S)-2-Acetolactate + CO2 <=> 2 Pyruvate (R00226, EC 2.2.1.6). Catalysed by acetolactate synthase I/II/III large subunit: CBF45_01115, CBF45_09940, CBF45_15140; acetolactate synthase I/III small subunit: CBF45_09935.
  Itaconate <=> Itaconyl-CoA. ATP + Itaconate + CoA <=> ADP + Orthophosphate + Itaconyl-CoA (R02404, EC 6.2.1.5). Catalysed by succinyl-CoA synthetase alpha subunit: CBF45_05090; succinyl-CoA synthetase beta subunit: CBF45_05085.
